Path2Models BMID000000142717: Folate biosynthesis
Organism: Pseudomonas aeruginosa NCGM2.S1
27 reactions and 23 genes.
The model assigns no subsystems; reactions are grouped by the KEGG pathway of their KEGG reaction, so a group may be only a fragment of its pathway. Arrows are two-way because the pipeline did not curate directions.

- H(+) + NADH(2-) + folate <-> dihydrofolate(2-) + NAD(+) in the intracellular. dihydrofolate:NAD+ oxidoreductase (EC 1.5.1.3), encoded by NCGM2_5852.
- H(+) + NADH(2-) + dihydrofolate(2-) <-> (6S)-5,6,7,8-tetrahydrofolate + NAD(+) in the intracellular. 5,6,7,8-tetrahydrofolate:NAD+ oxidoreductase (EC 1.5.1.3), encoded by NCGM2_4574 or NCGM2_5852.
- 2 H(+) + 2 NADH(2-) + folate <-> (6S)-5,6,7,8-tetrahydrofolate + 2 NAD(+) in the intracellular. 5,6,7,8-tetrahydrofolate:NAD+ oxidoreductase (EC 1.5.1.3), encoded by NCGM2_5852.
- H(+) + dihydrofolate(2-) + NADPH <-> NADP(+) + (6S)-5,6,7,8-tetrahydrofolate in the intracellular. 5,6,7,8-tetrahydrofolate:NADP+ oxidoreductase (EC 1.5.1.3), encoded by NCGM2_4574 or NCGM2_5852.
- H(+) + NADPH + folate <-> dihydrofolate(2-) + NADP(+) in the intracellular. dihydrofolate:NADP+ oxidoreductase (EC 1.5.1.3), encoded by NCGM2_5852.
- H(+) + dihydrofolate(2-) + ADP + phosphate <-> ATP + L-glutamate + 7,8-dihydropteroate in the intracellular. 7,8-dihydropteroate:L-glutamate ligase (ADP-forming) (EC 6.3.2.12, 6.3.2.17), encoded by NCGM2_4234.
- 2-Amino-4-hydroxy-6-hydroxymethyl-7,8-dihydropteridine diphosphate + 4-aminobenzoate <-> diphosphate(3-) + 7,8-dihydropteroate in the intracellular. 2-amino-4-hydroxy-6-hydroxymethyl-7,8-dihydropteridine-diphosphate:4-aminobenzoate 2-amino-4-hydroxydihydropteridine-6-methenyltransferase (EC 2.5.1.15), encoded by NCGM2_0786 or NCGM2_1761.
- H2O + 7,8-dihydropteroate <-> 4-aminobenzoate + 2-amino-6-(hydroxymethyl)-7,8-dihydropteridin-4-ol in the intracellular. 2-amino-4-hydroxy-6-hydroxymethyl-7,8-dihydropteridine:4-aminobenzoate 2-amino-4-hydroxydihydropteridine-6-methenyltransferase (EC 2.5.1.15), encoded by NCGM2_0786 or NCGM2_1761.
- H(+) + 2-Amino-4-hydroxy-6-hydroxymethyl-7,8-dihydropteridine diphosphate + AMP <-> ATP + 2-amino-6-(hydroxymethyl)-7,8-dihydropteridin-4-ol in the intracellular. ATP:2-amino-4-hydroxy-6-hydroxymethyl-7,8-dihydropteridine 6'-pyrophosphotransferase (EC 2.7.6.3), encoded by NCGM2_0811 or NCGM2_5604.
- 7,8-dihydroneopterin <-> glycolaldehyde + 2-amino-6-(hydroxymethyl)-7,8-dihydropteridin-4-ol in the intracellular. 2-amino-4-hydroxy-6-(D-erythro-1,2,3-trihydroxypropyl)-7,8-dihydropteridine glycolaldehyde-lyase (EC 4.1.2.25), encoded by NCGM2_5605.
- H(+) + pyruvate + 4-aminobenzoate <-> 4-amino-4-deoxychorismate(1-) in the intracellular. 4-amino-4-deoxychorismate pyruvate-lyase (EC 4.1.3.38), encoded by NCGM2_4076.
- chorismate(2-) + L-glutamine zwitterion <-> 4-amino-4-deoxychorismate(1-) + L-glutamate in the intracellular. chorismate:L-glutamine aminotransferase (EC 2.6.1.85), encoded by NCGM2_2658.
- Tetrahydrofolyl-[Glu](n) + ATP + L-glutamate <-> Tetrahydrofolyl-[Glu](n) + ADP + phosphate in the intracellular. Tetrahydrofolyl-[Glu](n):L-glutamate gamma-ligase (ADP-forming) (EC 6.3.2.17), encoded by NCGM2_4234.
- ATP + (6S)-5,6,7,8-tetrahydrofolate + L-glutamate <-> a tetrahydrofolate-glutamate + ADP + phosphate in the intracellular. Tetrahydrofolate:L-glutamate gamma-ligase (ADP-forming) (EC 6.3.2.17), encoded by NCGM2_4234.
- H2O + GTP <-> diphosphate(3-) + cyclic pyranopterin monophosphate hydrate in the intracellular. GTP 8,9-lyase (cyclic pyranopterin monophosphate-forming) (EC 4.1.99.18), encoded by NCGM2_2390 or NCGM2_5058 or NCGM2_5108.
- cyclic pyranopterin monophosphate hydrate + 2 a sulfur acceptor <-> Molybdopterin in the intracellular. R09395, encoded by NCGM2_5106 or NCGM2_5107.
- 2 H(+) + 2 NADPH + folate <-> 2 NADP(+) + (6S)-5,6,7,8-tetrahydrofolate in the intracellular. 5,6,7,8-tetrahydrofolate:NADP+ oxidoreductase (EC 1.5.1.3), encoded by NCGM2_5852.
- 3 H(+) + 7-cyano-7-deazaguanine + 2 NADPH <-> 7-ammoniomethyl-7-deazaguanine + 2 NADP(+) in the intracellular. 7-aminomethyl-7-carbaguanine:NADP+ oxidoreductase (EC 1.7.1.13), encoded by NCGM2_3900.
- H(+) + H2O + GTP <-> Formamidopyrimidine nucleoside triphosphate in the intracellular. GTP 8,9-hydrolase (EC 3.5.4.16), encoded by NCGM2_2572 or NCGM2_4575.
- H2O + Formamidopyrimidine nucleoside triphosphate <-> 2 H(+) + formate + triaminopyrimidine triphosphate in the intracellular. formamidopyrimidine nucleoside triphosphate amidohydrolase (EC 3.5.4.16), encoded by NCGM2_2572 or NCGM2_4575.
- H(+) + triaminopyrimidine triphosphate <-> 2,5-Diamino-6-(5'-triphosphoryl-3',4'-trihydroxy-2'-oxopentyl)- amino-4-oxopyrimidine in the intracellular. 2,5-Diaminopyrimidine nucleoside triphosphate mutase (EC 3.5.4.16), encoded by NCGM2_2572 or NCGM2_4575.
- H(+) + H2O + 7,8-dihydroneopterin 3'-triphosphate(4-) <-> 2,5-Diamino-6-(5'-triphosphoryl-3',4'-trihydroxy-2'-oxopentyl)- amino-4-oxopyrimidine in the intracellular. 2-Amino-4-hydroxy-6-(erythro-1,2,3-trihydroxypropyl) dihydropteridine triphosphate hydrolase (EC 3.5.4.16), encoded by NCGM2_2572 or NCGM2_4575.
- H(+) + H2O + 7-cyano-7-deazaguanine + ADP + phosphate <-> NH4(+) + ATP + 7-carboxy-7-deazaguanine in the intracellular. 7-carboxy-7-carbaguanine:ammonia ligase (ADP-forming) (EC 6.3.4.20), encoded by NCGM2_1783.
- H(+) + 6-carboxy-5,6,7,8-tetrahydropterin <-> NH4(+) + 7-carboxy-7-deazaguanine in the intracellular. 6-carboxy-5,6,7,8-tetrahydropterin ammonia-lyase (EC 4.3.99.3), encoded by NCGM2_1782.
- 3 H2O + 7,8-dihydroneopterin 3'-triphosphate(4-) <-> 2 H(+) + 3 phosphate + 7,8-dihydroneopterin in the intracellular. 2-Amino-4-hydroxy-6-(erythro-1,2,3-trihydroxypropyl) dihydropteridine triphosphate phosphohydrolase (alkaline optimum) (EC 3.1.3.1), encoded by NCGM2_4423 or NCGM2_5100.
- H(+) + triphosphate(4-) + 6-pyruvoyl-5,6,7,8-tetrahydropterin <-> H(+) + 7,8-dihydroneopterin 3'-triphosphate(4-) in the intracellular. 2-amino-4-hydroxy-6-(erythro-1,2,3-trihydroxypropyl) dihydropteridine triphosphate lyase (EC 4.2.3.12), encoded by NCGM2_3683.
- H(+) + H2O + 7,8-dihydroneopterin 3'-triphosphate(4-) <-> 2 H(+) + 6-carboxy-5,6,7,8-tetrahydropterin + triphosphate(4-) + acetaldehyde in the intracellular. 7,8-dihydroneopterin 3'-triphosphate acetaldehyde-lyase (6-carboxy-5,6,7,8-tetrahydropterin and triphosphate-forming) (EC 4.1.2.50), encoded by NCGM2_3683.